A KEGG organism pathway
Organism: Natator depressus (flatback sea turtle) (Eukaryotes > Animals > Reptiles > Testudines)
Projected from a reference pathway through KEGG orthologs, so not all of it need apply to this organism.
Only part of this genome's gene assignments is listed here.

[Reaction sequence 1]
1) Acetyl-[acyl-carrier protein] + Malonyl-[acyl-carrier protein] => Acetoacetyl-[acp]. Acetyl-[acyl-carrier protein] + Malonyl-[acyl-carrier protein] <=> Acetoacetyl-[acp] + CO2 + Acyl-carrier protein (R04355, EC 2.3.1.179, 2.3.1.85). Catalysed by fatty acid synthase, animal type: FASN (141997963); 3-oxoacyl-[acyl-carrier-protein] synthase II: OXSM (141981673).
2) Acetoacetyl-[acp] => (3R)-3-Hydroxybutanoyl-[acyl-carrier protein]. (3R)-3-Hydroxybutanoyl-[acyl-carrier protein] + NADP+ <=> Acetoacetyl-[acp] + NADPH + H+ (R04533, EC 2.3.1.85, 1.1.1.-). Catalysed by fatty acid synthase, animal type: FASN; carbonyl reductase 4 / 3-oxoacyl-[acyl-carrier protein] reductase beta subunit: CBR4 (141986544).
3) (3R)-3-Hydroxybutanoyl-[acyl-carrier protein] => But-2-enoyl-[acyl-carrier protein]. (3R)-3-Hydroxybutanoyl-[acyl-carrier protein] <=> But-2-enoyl-[acyl-carrier protein] + H2O (R04428, EC 2.3.1.85, 4.2.1.-). Catalysed by fatty acid synthase, animal type: FASN; 3-hydroxyacyl-thioester dehydratase, animal type: HTD2 (141990338).
4) But-2-enoyl-[acyl-carrier protein] => Butyryl-[acp]. Butyryl-[acp] + NADP+ <=> But-2-enoyl-[acyl-carrier protein] + NADPH + H+ (R04430, EC 2.3.1.85, 1.3.1.-). Catalysed by fatty acid synthase, animal type: FASN; mitochondrial enoyl-[acyl-carrier protein] reductase / trans-2-enoyl-CoA reductase: MECR (141974715).
5) Butyryl-[acp] + Malonyl-[acyl-carrier protein] => 3-Oxohexanoyl-[acp]. Butyryl-[acp] + Malonyl-[acyl-carrier protein] <=> 3-Oxohexanoyl-[acp] + CO2 + Acyl-carrier protein (R04952, EC 2.3.1.179, 2.3.1.85). Catalysed by fatty acid synthase, animal type: FASN; 3-oxoacyl-[acyl-carrier-protein] synthase II: OXSM.
6) 3-Oxohexanoyl-[acp] => (3R)-3-Hydroxyhexanoyl-[acyl-carrier protein]. (3R)-3-Hydroxyhexanoyl-[acyl-carrier protein] + NADP+ <=> 3-Oxohexanoyl-[acp] + NADPH + H+ (R04953, EC 2.3.1.85, 1.1.1.-). Catalysed by fatty acid synthase, animal type: FASN; carbonyl reductase 4 / 3-oxoacyl-[acyl-carrier protein] reductase beta subunit: CBR4.
7) (3R)-3-Hydroxyhexanoyl-[acyl-carrier protein] => trans-Hex-2-enoyl-[acp]. (3R)-3-Hydroxyhexanoyl-[acyl-carrier protein] <=> trans-Hex-2-enoyl-[acp] + H2O (R04954, EC 2.3.1.85, 4.2.1.-). Catalysed by fatty acid synthase, animal type: FASN; 3-hydroxyacyl-thioester dehydratase, animal type: HTD2.
8) trans-Hex-2-enoyl-[acp] => Hexanoyl-[acp]. Hexanoyl-[acp] + NADP+ <=> trans-Hex-2-enoyl-[acp] + NADPH + H+ (R04956, EC 2.3.1.85, 1.3.1.-). Catalysed by fatty acid synthase, animal type: FASN; mitochondrial enoyl-[acyl-carrier protein] reductase / trans-2-enoyl-CoA reductase: MECR.
9) Hexanoyl-[acp] + Malonyl-[acyl-carrier protein] => 3-Oxooctanoyl-[acp]. Hexanoyl-[acp] + Malonyl-[acyl-carrier protein] <=> 3-Oxooctanoyl-[acp] + CO2 + Acyl-carrier protein (R04957, EC 2.3.1.179, 2.3.1.85). Catalysed by fatty acid synthase, animal type: FASN; 3-oxoacyl-[acyl-carrier-protein] synthase II: OXSM.
10) 3-Oxooctanoyl-[acp] => (3R)-3-Hydroxyoctanoyl-[acyl-carrier protein]. (3R)-3-Hydroxyoctanoyl-[acyl-carrier protein] + NADP+ <=> 3-Oxooctanoyl-[acp] + NADPH + H+ (R04536, EC 2.3.1.85, 1.1.1.-). Catalysed by fatty acid synthase, animal type: FASN; carbonyl reductase 4 / 3-oxoacyl-[acyl-carrier protein] reductase beta subunit: CBR4.
11) (3R)-3-Hydroxyoctanoyl-[acyl-carrier protein] => trans-Oct-2-enoyl-[acp]. (3R)-3-Hydroxyoctanoyl-[acyl-carrier protein] <=> trans-Oct-2-enoyl-[acp] + H2O (R04537, EC 2.3.1.85, 4.2.1.-). Catalysed by fatty acid synthase, animal type: FASN; 3-hydroxyacyl-thioester dehydratase, animal type: HTD2.
12) trans-Oct-2-enoyl-[acp] => Octanoyl-[acp]. Octanoyl-[acp] + NADP+ <=> trans-Oct-2-enoyl-[acp] + NADPH + H+ (R04959, EC 2.3.1.85, 1.3.1.-). Catalysed by fatty acid synthase, animal type: FASN; mitochondrial enoyl-[acyl-carrier protein] reductase / trans-2-enoyl-CoA reductase: MECR.
13) Octanoyl-[acp] + Malonyl-[acyl-carrier protein] => 3-Oxodecanoyl-[acp]. Octanoyl-[acp] + Malonyl-[acyl-carrier protein] <=> 3-Oxodecanoyl-[acp] + CO2 + Acyl-carrier protein (R04960, EC 2.3.1.179, 2.3.1.85). Catalysed by fatty acid synthase, animal type: FASN; 3-oxoacyl-[acyl-carrier-protein] synthase II: OXSM.
14) 3-Oxodecanoyl-[acp] => (3R)-3-Hydroxydecanoyl-[acyl-carrier protein]. (3R)-3-Hydroxydecanoyl-[acyl-carrier protein] + NADP+ <=> 3-Oxodecanoyl-[acp] + NADPH (R04534, EC 2.3.1.85, 1.1.1.-). Catalysed by fatty acid synthase, animal type: FASN; carbonyl reductase 4 / 3-oxoacyl-[acyl-carrier protein] reductase beta subunit: CBR4.
15) (3R)-3-Hydroxydecanoyl-[acyl-carrier protein] => trans-Dec-2-enoyl-[acp]. (3R)-3-Hydroxydecanoyl-[acyl-carrier protein] <=> trans-Dec-2-enoyl-[acp] + H2O (R04535, EC 2.3.1.85, 4.2.1.-). Catalysed by fatty acid synthase, animal type: FASN; 3-hydroxyacyl-thioester dehydratase, animal type: HTD2.
16) trans-Dec-2-enoyl-[acp] => Decanoyl-[acp]. Decanoyl-[acp] + NADP+ <=> trans-Dec-2-enoyl-[acp] + NADPH + H+ (R04962, EC 2.3.1.85, 1.3.1.-). Catalysed by fatty acid synthase, animal type: FASN; mitochondrial enoyl-[acyl-carrier protein] reductase / trans-2-enoyl-CoA reductase: MECR.
17) Decanoyl-[acp] + Malonyl-[acyl-carrier protein] => 3-Oxododecanoyl-[acp]. Decanoyl-[acp] + Malonyl-[acyl-carrier protein] <=> 3-Oxododecanoyl-[acp] + CO2 + Acyl-carrier protein (R04963, EC 2.3.1.179, 2.3.1.85). Catalysed by fatty acid synthase, animal type: FASN; 3-oxoacyl-[acyl-carrier-protein] synthase II: OXSM.
18) 3-Oxododecanoyl-[acp] => (3R)-3-Hydroxydodecanoyl-[acyl-carrier protein]. (3R)-3-Hydroxydodecanoyl-[acyl-carrier protein] + NADP+ <=> 3-Oxododecanoyl-[acp] + NADPH + H+ (R04964, EC 2.3.1.85, 1.1.1.-). Catalysed by fatty acid synthase, animal type: FASN; carbonyl reductase 4 / 3-oxoacyl-[acyl-carrier protein] reductase beta subunit: CBR4.
19) (3R)-3-Hydroxydodecanoyl-[acyl-carrier protein] => trans-Dodec-2-enoyl-[acp]. (3R)-3-Hydroxydodecanoyl-[acyl-carrier protein] <=> trans-Dodec-2-enoyl-[acp] + H2O (R04965, EC 2.3.1.85, 4.2.1.-). Catalysed by fatty acid synthase, animal type: FASN; 3-hydroxyacyl-thioester dehydratase, animal type: HTD2.
20) trans-Dodec-2-enoyl-[acp] => Dodecanoyl-[acyl-carrier protein]. Dodecanoyl-[acyl-carrier protein] + NADP+ <=> trans-Dodec-2-enoyl-[acp] + NADPH + H+ (R04725, EC 2.3.1.85, 1.3.1.-). Catalysed by fatty acid synthase, animal type: FASN; mitochondrial enoyl-[acyl-carrier protein] reductase / trans-2-enoyl-CoA reductase: MECR.
21) Dodecanoyl-[acyl-carrier protein] + Malonyl-[acyl-carrier protein] => 3-Oxotetradecanoyl-[acp]. Dodecanoyl-[acyl-carrier protein] + Malonyl-[acyl-carrier protein] <=> 3-Oxotetradecanoyl-[acp] + CO2 + Acyl-carrier protein (R04726, EC 2.3.1.179, 2.3.1.85). Catalysed by fatty acid synthase, animal type: FASN; 3-oxoacyl-[acyl-carrier-protein] synthase II: OXSM.
22) 3-Oxotetradecanoyl-[acp] => (3R)-3-Hydroxytetradecanoyl-[acyl-carrier protein]. (3R)-3-Hydroxytetradecanoyl-[acyl-carrier protein] + NADP+ <=> 3-Oxotetradecanoyl-[acp] + NADPH + H+ (R04566, EC 2.3.1.85, 1.1.1.-). Catalysed by fatty acid synthase, animal type: FASN; carbonyl reductase 4 / 3-oxoacyl-[acyl-carrier protein] reductase beta subunit: CBR4.
23) (3R)-3-Hydroxytetradecanoyl-[acyl-carrier protein] => trans-Tetradec-2-enoyl-[acp]. (3R)-3-Hydroxytetradecanoyl-[acyl-carrier protein] <=> trans-Tetradec-2-enoyl-[acp] + H2O (R04568, EC 2.3.1.85, 4.2.1.-). Catalysed by fatty acid synthase, animal type: FASN; 3-hydroxyacyl-thioester dehydratase, animal type: HTD2.
24) trans-Tetradec-2-enoyl-[acp] => Tetradecanoyl-[acp]. Tetradecanoyl-[acp] + NADP+ <=> trans-Tetradec-2-enoyl-[acp] + NADPH + H+ (R04967, EC 2.3.1.85, 1.3.1.-). Catalysed by fatty acid synthase, animal type: FASN; mitochondrial enoyl-[acyl-carrier protein] reductase / trans-2-enoyl-CoA reductase: MECR.
25) Tetradecanoyl-[acp] + Malonyl-[acyl-carrier protein] => 3-Oxohexadecanoyl-[acp]. Tetradecanoyl-[acp] + Malonyl-[acyl-carrier protein] <=> 3-Oxohexadecanoyl-[acp] + CO2 + Acyl-carrier protein (R04968, EC 2.3.1.179, 2.3.1.85). Catalysed by fatty acid synthase, animal type: FASN; 3-oxoacyl-[acyl-carrier-protein] synthase II: OXSM.
26) 3-Oxohexadecanoyl-[acp] => (3R)-3-Hydroxypalmitoyl-[acyl-carrier protein]. (3R)-3-Hydroxypalmitoyl-[acyl-carrier protein] + NADP+ <=> 3-Oxohexadecanoyl-[acp] + NADPH + H+ (R04543, EC 2.3.1.85, 1.1.1.-). Catalysed by fatty acid synthase, animal type: FASN; carbonyl reductase 4 / 3-oxoacyl-[acyl-carrier protein] reductase beta subunit: CBR4.
27) (3R)-3-Hydroxypalmitoyl-[acyl-carrier protein] => trans-Hexadec-2-enoyl-[acp]. (3R)-3-Hydroxypalmitoyl-[acyl-carrier protein] <=> trans-Hexadec-2-enoyl-[acp] + H2O (R04544, EC 2.3.1.85, 4.2.1.-). Catalysed by fatty acid synthase, animal type: FASN; 3-hydroxyacyl-thioester dehydratase, animal type: HTD2.
28) trans-Hexadec-2-enoyl-[acp] => Hexadecanoyl-[acp]. Hexadecanoyl-[acp] + NADP+ <=> trans-Hexadec-2-enoyl-[acp] + NADPH + H+ (R04970, EC 2.3.1.85, 1.3.1.-). Catalysed by fatty acid synthase, animal type: FASN; mitochondrial enoyl-[acyl-carrier protein] reductase / trans-2-enoyl-CoA reductase: MECR.

[Reaction sequence 2]
1) Palmitoyl-CoA => trans-Hexadec-2-enoyl-CoA. Palmitoyl-CoA + FAD <=> trans-Hexadec-2-enoyl-CoA + FADH2 (R01279, EC 1.3.3.6, 1.3.8.7, 1.3.8.8, 1.3.8.9). Catalysed by acyl-CoA oxidase: ACOX3 (141986807), ACOX1 (141998908); acyl-CoA dehydrogenase: ACADM (141992427); long-chain-acyl-CoA dehydrogenase: ACADL (141995638); very long chain acyl-CoA dehydrogenase: ACADVL (141978947), 141993733.
2) trans-Hexadec-2-enoyl-CoA <=> (S)-3-Hydroxyhexadecanoyl-CoA. (S)-3-Hydroxyhexadecanoyl-CoA <=> trans-Hexadec-2-enoyl-CoA + H2O (R04738, EC 4.2.1.17). Catalysed by enoyl-CoA hydratase: ECHS1 (141990860); enoyl-CoA hydratase / 3-hydroxyacyl-CoA dehydrogenase / 3,2-trans-enoyl-CoA isomerase: EHHADH (141994078); enoyl-CoA hydratase / long-chain 3-hydroxyacyl-CoA dehydrogenase: HADHA (141984341).
3) (S)-3-Hydroxyhexadecanoyl-CoA <=> 3-Oxopalmitoyl-CoA. (S)-3-Hydroxyhexadecanoyl-CoA + NAD+ <=> 3-Oxopalmitoyl-CoA + NADH + H+ (R04737, EC 1.1.1.211, 1.1.1.35). Catalysed by enoyl-CoA hydratase / 3-hydroxyacyl-CoA dehydrogenase / 3,2-trans-enoyl-CoA isomerase: EHHADH; enoyl-CoA hydratase / long-chain 3-hydroxyacyl-CoA dehydrogenase: HADHA.
4) 3-Oxopalmitoyl-CoA <=> Tetradecanoyl-CoA + Acetyl-CoA. Tetradecanoyl-CoA + Acetyl-CoA <=> CoA + 3-Oxopalmitoyl-CoA (R03991, EC 2.3.1.16). Catalysed by acetyl-CoA acyltransferase 2: ACAA2 (141987211); acetyl-CoA acyltransferase: HADHB (141984342); acetyl-CoA acyltransferase 1: ACAA1 (141983333).
5) Tetradecanoyl-CoA => trans-Tetradec-2-enoyl-CoA. Tetradecanoyl-CoA + FAD <=> trans-Tetradec-2-enoyl-CoA + FADH2 (R03990, EC 1.3.3.6, 1.3.8.7, 1.3.8.8, 1.3.8.9). Catalysed by acyl-CoA oxidase: ACOX3, ACOX1; acyl-CoA dehydrogenase: ACADM; long-chain-acyl-CoA dehydrogenase: ACADL; very long chain acyl-CoA dehydrogenase: ACADVL, 141993733.
6) trans-Tetradec-2-enoyl-CoA <=> (S)-3-Hydroxytetradecanoyl-CoA. (S)-3-Hydroxytetradecanoyl-CoA <=> trans-Tetradec-2-enoyl-CoA + H2O (R04740, EC 4.2.1.17). Catalysed by enoyl-CoA hydratase: ECHS1; enoyl-CoA hydratase / 3-hydroxyacyl-CoA dehydrogenase / 3,2-trans-enoyl-CoA isomerase: EHHADH; enoyl-CoA hydratase / long-chain 3-hydroxyacyl-CoA dehydrogenase: HADHA.
7) (S)-3-Hydroxytetradecanoyl-CoA <=> 3-Oxotetradecanoyl-CoA. (S)-3-Hydroxytetradecanoyl-CoA + NAD+ <=> 3-Oxotetradecanoyl-CoA + NADH (R04739, EC 1.1.1.211, 1.1.1.35). Catalysed by enoyl-CoA hydratase / 3-hydroxyacyl-CoA dehydrogenase / 3,2-trans-enoyl-CoA isomerase: EHHADH; enoyl-CoA hydratase / long-chain 3-hydroxyacyl-CoA dehydrogenase: HADHA.
8) 3-Oxotetradecanoyl-CoA <=> Lauroyl-CoA + Acetyl-CoA. Lauroyl-CoA + Acetyl-CoA <=> CoA + 3-Oxotetradecanoyl-CoA (R03858, EC 2.3.1.16). Catalysed by acetyl-CoA acyltransferase 2: ACAA2; acetyl-CoA acyltransferase: HADHB; acetyl-CoA acyltransferase 1: ACAA1.
9) Lauroyl-CoA => 2-trans-Dodecenoyl-CoA. Lauroyl-CoA + FAD <=> 2-trans-Dodecenoyl-CoA + FADH2 (R03857, EC 1.3.3.6, 1.3.8.7, 1.3.8.8). Catalysed by acyl-CoA oxidase: ACOX3, ACOX1; acyl-CoA dehydrogenase: ACADM; long-chain-acyl-CoA dehydrogenase: ACADL.
10) 2-trans-Dodecenoyl-CoA <=> (S)-3-Hydroxydodecanoyl-CoA. (S)-3-Hydroxydodecanoyl-CoA <=> 2-trans-Dodecenoyl-CoA + H2O (R04170, EC 4.2.1.17). Catalysed by enoyl-CoA hydratase: ECHS1; enoyl-CoA hydratase / 3-hydroxyacyl-CoA dehydrogenase / 3,2-trans-enoyl-CoA isomerase: EHHADH; enoyl-CoA hydratase / long-chain 3-hydroxyacyl-CoA dehydrogenase: HADHA.
11) (S)-3-Hydroxydodecanoyl-CoA <=> 3-Oxododecanoyl-CoA. (S)-3-Hydroxydodecanoyl-CoA + NAD+ <=> 3-Oxododecanoyl-CoA + NADH + H+ (R04741, EC 1.1.1.211, 1.1.1.35). Catalysed by enoyl-CoA hydratase / 3-hydroxyacyl-CoA dehydrogenase / 3,2-trans-enoyl-CoA isomerase: EHHADH; enoyl-CoA hydratase / long-chain 3-hydroxyacyl-CoA dehydrogenase: HADHA.
12) 3-Oxododecanoyl-CoA <=> Decanoyl-CoA + Acetyl-CoA. Decanoyl-CoA + Acetyl-CoA <=> CoA + 3-Oxododecanoyl-CoA (R04742, EC 2.3.1.16). Catalysed by acetyl-CoA acyltransferase 2: ACAA2; acetyl-CoA acyltransferase: HADHB; acetyl-CoA acyltransferase 1: ACAA1.
13) Decanoyl-CoA => trans-Dec-2-enoyl-CoA. Decanoyl-CoA + FAD <=> trans-Dec-2-enoyl-CoA + FADH2 (R04754, EC 1.3.3.6, 1.3.8.7, 1.3.8.8). Catalysed by acyl-CoA oxidase: ACOX3, ACOX1; acyl-CoA dehydrogenase: ACADM; long-chain-acyl-CoA dehydrogenase: ACADL.
14) trans-Dec-2-enoyl-CoA <=> (S)-Hydroxydecanoyl-CoA. (S)-Hydroxydecanoyl-CoA <=> trans-Dec-2-enoyl-CoA + H2O (R04744, EC 4.2.1.17). Catalysed by enoyl-CoA hydratase: ECHS1; enoyl-CoA hydratase / 3-hydroxyacyl-CoA dehydrogenase / 3,2-trans-enoyl-CoA isomerase: EHHADH; enoyl-CoA hydratase / long-chain 3-hydroxyacyl-CoA dehydrogenase: HADHA.
15) (S)-Hydroxydecanoyl-CoA <=> 3-Oxodecanoyl-CoA. (S)-Hydroxydecanoyl-CoA + NAD+ <=> 3-Oxodecanoyl-CoA + NADH + H+ (R04743, EC 1.1.1.211, 1.1.1.35). Catalysed by enoyl-CoA hydratase / 3-hydroxyacyl-CoA dehydrogenase / 3,2-trans-enoyl-CoA isomerase: EHHADH; enoyl-CoA hydratase / long-chain 3-hydroxyacyl-CoA dehydrogenase: HADHA.
16) 3-Oxodecanoyl-CoA <=> Octanoyl-CoA + Acetyl-CoA. Octanoyl-CoA + Acetyl-CoA <=> CoA + 3-Oxodecanoyl-CoA (R03778, EC 2.3.1.16). Catalysed by acetyl-CoA acyltransferase 2: ACAA2; acetyl-CoA acyltransferase: HADHB; acetyl-CoA acyltransferase 1: ACAA1.
17) Octanoyl-CoA => trans-Oct-2-enoyl-CoA. Octanoyl-CoA + FAD <=> trans-Oct-2-enoyl-CoA + FADH2 (R03777, EC 1.3.3.6, 1.3.8.7, 1.3.8.8). Catalysed by acyl-CoA oxidase: ACOX3, ACOX1; acyl-CoA dehydrogenase: ACADM; long-chain-acyl-CoA dehydrogenase: ACADL.
18) trans-Oct-2-enoyl-CoA <=> (S)-3-Hydroxyoctanoyl-CoA. (S)-3-Hydroxyoctanoyl-CoA <=> trans-Oct-2-enoyl-CoA + H2O (R04746, EC 4.2.1.17). Catalysed by enoyl-CoA hydratase: ECHS1; enoyl-CoA hydratase / 3-hydroxyacyl-CoA dehydrogenase / 3,2-trans-enoyl-CoA isomerase: EHHADH; enoyl-CoA hydratase / long-chain 3-hydroxyacyl-CoA dehydrogenase: HADHA.
19) (S)-3-Hydroxyoctanoyl-CoA <=> 3-Oxooctanoyl-CoA. (S)-3-Hydroxyoctanoyl-CoA + NAD+ <=> 3-Oxooctanoyl-CoA + NADH + H+ (R04745, EC 1.1.1.211, 1.1.1.35). Catalysed by enoyl-CoA hydratase / 3-hydroxyacyl-CoA dehydrogenase / 3,2-trans-enoyl-CoA isomerase: EHHADH; enoyl-CoA hydratase / long-chain 3-hydroxyacyl-CoA dehydrogenase: HADHA.
20) 3-Oxooctanoyl-CoA <=> Hexanoyl-CoA + Acetyl-CoA. Hexanoyl-CoA + Acetyl-CoA <=> CoA + 3-Oxooctanoyl-CoA (R04747, EC 2.3.1.16). Catalysed by acetyl-CoA acyltransferase 2: ACAA2; acetyl-CoA acyltransferase: HADHB; acetyl-CoA acyltransferase 1: ACAA1.
21) Hexanoyl-CoA => trans-Hex-2-enoyl-CoA. Hexanoyl-CoA + FAD <=> trans-Hex-2-enoyl-CoA + FADH2 (R04751, EC 1.3.3.6, 1.3.8.1, 1.3.8.5, 1.3.8.7, 1.3.8.8). Catalysed by acyl-CoA oxidase: ACOX3, ACOX1; butyryl-CoA dehydrogenase: ACADS (141999340); acyl-CoA dehydrogenase: ACADM; long-chain-acyl-CoA dehydrogenase: ACADL; short-chain 2-methylacyl-CoA dehydrogenase: ACADSB (141991117).
22) trans-Hex-2-enoyl-CoA <=> (S)-Hydroxyhexanoyl-CoA. (S)-Hydroxyhexanoyl-CoA <=> trans-Hex-2-enoyl-CoA + H2O (R04749, EC 4.2.1.17). Catalysed by enoyl-CoA hydratase: ECHS1; enoyl-CoA hydratase / 3-hydroxyacyl-CoA dehydrogenase / 3,2-trans-enoyl-CoA isomerase: EHHADH; enoyl-CoA hydratase / long-chain 3-hydroxyacyl-CoA dehydrogenase: HADHA.
23) (S)-Hydroxyhexanoyl-CoA <=> 3-Oxohexanoyl-CoA. (S)-Hydroxyhexanoyl-CoA + NAD+ <=> 3-Oxohexanoyl-CoA + NADH + H+ (R04748, EC 1.1.1.211, 1.1.1.35). Catalysed by enoyl-CoA hydratase / 3-hydroxyacyl-CoA dehydrogenase / 3,2-trans-enoyl-CoA isomerase: EHHADH; enoyl-CoA hydratase / long-chain 3-hydroxyacyl-CoA dehydrogenase: HADHA.
24) 3-Oxohexanoyl-CoA <=> Butanoyl-CoA + Acetyl-CoA. Acetyl-CoA + Butanoyl-CoA <=> CoA + 3-Oxohexanoyl-CoA (R01177, EC 2.3.1.16, 2.3.1.9). Catalysed by acetyl-CoA C-acetyltransferase: ACAT2 (141985025), ACAT1 (141990413); acetyl-CoA acyltransferase 2: ACAA2; acetyl-CoA acyltransferase: HADHB; acetyl-CoA acyltransferase 1: ACAA1.
25) Butanoyl-CoA <=> Crotonoyl-CoA. Butanoyl-CoA + FAD <=> FADH2 + Crotonoyl-CoA (R01175, EC 1.3.3.6, 1.3.8.1, 1.3.8.7). Catalysed by acyl-CoA oxidase: ACOX3, ACOX1; butyryl-CoA dehydrogenase: ACADS; acyl-CoA dehydrogenase: ACADM; short-chain 2-methylacyl-CoA dehydrogenase: ACADSB.
26) Crotonoyl-CoA <=> (S)-3-Hydroxybutanoyl-CoA. (S)-3-Hydroxybutanoyl-CoA <=> Crotonoyl-CoA + H2O (R03026, EC 4.2.1.17). Catalysed by enoyl-CoA hydratase: ECHS1; enoyl-CoA hydratase / 3-hydroxyacyl-CoA dehydrogenase / 3,2-trans-enoyl-CoA isomerase: EHHADH; enoyl-CoA hydratase / long-chain 3-hydroxyacyl-CoA dehydrogenase: HADHA.
27) (S)-3-Hydroxybutanoyl-CoA <=> Acetoacetyl-CoA. (S)-3-Hydroxybutanoyl-CoA + NAD+ <=> Acetoacetyl-CoA + NADH + H+ (R01975, EC 1.1.1.35). Catalysed by enoyl-CoA hydratase / 3-hydroxyacyl-CoA dehydrogenase / 3,2-trans-enoyl-CoA isomerase: EHHADH.
28) Acetoacetyl-CoA <=> Acetyl-CoA. 2 Acetyl-CoA <=> CoA + Acetoacetyl-CoA (R00238, EC 2.3.1.16, 2.3.1.9). Catalysed by acetyl-CoA C-acetyltransferase: ACAT2, ACAT1; acetyl-CoA acyltransferase 2: ACAA2; acetyl-CoA acyltransferase: HADHB; acetyl-CoA acyltransferase 1: ACAA1.

[Reaction sequence 3]
1) Acyl-CoA + Acetyl-CoA => 3-Oxoacyl-CoA. Acyl-CoA + Acetyl-CoA <=> CoA + 3-Oxoacyl-CoA (R00391, EC 2.3.1.16). Catalysed by acetyl-CoA acyltransferase 2: ACAA2; acetyl-CoA acyltransferase: HADHB.
2) 3-Oxoacyl-CoA => (3S)-3-Hydroxyacyl-CoA. (3S)-3-Hydroxyacyl-CoA + NAD+ <=> 3-Oxoacyl-CoA + NADH + H+ (R01778, EC 1.1.1.211). Catalysed by enoyl-CoA hydratase / long-chain 3-hydroxyacyl-CoA dehydrogenase: HADHA.
3) (3S)-3-Hydroxyacyl-CoA => trans-2,3-Dehydroacyl-CoA. (3S)-3-Hydroxyacyl-CoA <=> trans-2,3-Dehydroacyl-CoA + H2O (R02685, EC 4.2.1.17). Catalysed by enoyl-CoA hydratase: ECHS1; enoyl-CoA hydratase / long-chain 3-hydroxyacyl-CoA dehydrogenase: HADHA.
4) trans-2,3-Dehydroacyl-CoA => Acyl-CoA. Acyl-CoA + NADP+ <=> trans-2,3-Dehydroacyl-CoA + NADPH + H+ (R07162, EC 1.3.1.38). Catalysed by mitochondrial enoyl-[acyl-carrier protein] reductase / trans-2-enoyl-CoA reductase: MECR.
5) From the substrate of step 1: Butanoyl-CoA + Acetyl-CoA <=> 3-Oxohexanoyl-CoA. Reaction R01177 (ACAT2, ACAT1, ACAA2, HADHB, ACAA1), as in step 24 of reaction sequence 2.
6) 3-Oxohexanoyl-CoA <=> (S)-Hydroxyhexanoyl-CoA. Reaction R04748 (EHHADH, HADHA), as in step 23 of reaction sequence 2.
7) (S)-Hydroxyhexanoyl-CoA <=> trans-Hex-2-enoyl-CoA. Reaction R04749 (ECHS1, EHHADH, HADHA), as in step 22 of reaction sequence 2.
8) trans-Hex-2-enoyl-CoA => Hexanoyl-CoA. trans-Hex-2-enoyl-CoA + NADPH + H+ <=> Hexanoyl-CoA + NADP+ (R06985, EC 1.3.1.38). Catalysed by mitochondrial enoyl-[acyl-carrier protein] reductase / trans-2-enoyl-CoA reductase: MECR.
9) Hexanoyl-CoA + Acetyl-CoA <=> 3-Oxooctanoyl-CoA. Reaction R04747 (ACAA2, HADHB, ACAA1), as in step 20 of reaction sequence 2.
10) 3-Oxooctanoyl-CoA <=> (S)-3-Hydroxyoctanoyl-CoA. Reaction R04745 (EHHADH, HADHA), as in step 19 of reaction sequence 2.
11) (S)-3-Hydroxyoctanoyl-CoA <=> trans-Oct-2-enoyl-CoA. Reaction R04746 (ECHS1, EHHADH, HADHA), as in step 18 of reaction sequence 2.
12) trans-Oct-2-enoyl-CoA => Octanoyl-CoA. Octanoyl-CoA + NADP+ <=> trans-Oct-2-enoyl-CoA + NADPH + H+ (R03776, EC 1.3.1.38). Catalysed by mitochondrial enoyl-[acyl-carrier protein] reductase / trans-2-enoyl-CoA reductase: MECR.
13) Octanoyl-CoA + Acetyl-CoA <=> 3-Oxodecanoyl-CoA. Reaction R03778 (ACAA2, HADHB, ACAA1), as in step 16 of reaction sequence 2.
14) 3-Oxodecanoyl-CoA <=> (S)-Hydroxydecanoyl-CoA. Reaction R04743 (EHHADH, HADHA), as in step 15 of reaction sequence 2.
15) (S)-Hydroxydecanoyl-CoA <=> trans-Dec-2-enoyl-CoA. Reaction R04744 (ECHS1, EHHADH, HADHA), as in step 14 of reaction sequence 2.
16) trans-Dec-2-enoyl-CoA => Decanoyl-CoA. Decanoyl-CoA + NADP+ <=> trans-Dec-2-enoyl-CoA + NADPH + H+ (R04753, EC 1.3.1.38). Catalysed by mitochondrial enoyl-[acyl-carrier protein] reductase / trans-2-enoyl-CoA reductase: MECR.
17) Decanoyl-CoA + Acetyl-CoA <=> 3-Oxododecanoyl-CoA. Reaction R04742 (ACAA2, HADHB, ACAA1), as in step 12 of reaction sequence 2.
18) 3-Oxododecanoyl-CoA <=> (S)-3-Hydroxydodecanoyl-CoA. Reaction R04741 (EHHADH, HADHA), as in step 11 of reaction sequence 2.
19) (S)-3-Hydroxydodecanoyl-CoA <=> 2-trans-Dodecenoyl-CoA. Reaction R04170 (ECHS1, EHHADH, HADHA), as in step 10 of reaction sequence 2.
20) 2-trans-Dodecenoyl-CoA => Lauroyl-CoA. Lauroyl-CoA + NADP+ <=> 2-trans-Dodecenoyl-CoA + NADPH + H+ (R03856, EC 1.3.1.38). Catalysed by mitochondrial enoyl-[acyl-carrier protein] reductase / trans-2-enoyl-CoA reductase: MECR.
21) Lauroyl-CoA + Acetyl-CoA <=> 3-Oxotetradecanoyl-CoA. Reaction R03858 (ACAA2, HADHB, ACAA1), as in step 8 of reaction sequence 2.
22) 3-Oxotetradecanoyl-CoA <=> (S)-3-Hydroxytetradecanoyl-CoA. Reaction R04739 (EHHADH, HADHA), as in step 7 of reaction sequence 2.
23) (S)-3-Hydroxytetradecanoyl-CoA <=> trans-Tetradec-2-enoyl-CoA. Reaction R04740 (ECHS1, EHHADH, HADHA), as in step 6 of reaction sequence 2.
24) trans-Tetradec-2-enoyl-CoA => Tetradecanoyl-CoA. Tetradecanoyl-CoA + NADP+ <=> trans-Tetradec-2-enoyl-CoA + NADPH + H+ (R03989, EC 1.3.1.38). Catalysed by mitochondrial enoyl-[acyl-carrier protein] reductase / trans-2-enoyl-CoA reductase: MECR.
25) Tetradecanoyl-CoA + Acetyl-CoA <=> 3-Oxopalmitoyl-CoA. Reaction R03991 (ACAA2, HADHB, ACAA1), as in step 4 of reaction sequence 2.
26) 3-Oxopalmitoyl-CoA <=> (S)-3-Hydroxyhexadecanoyl-CoA. Reaction R04737 (EHHADH, HADHA), as in step 3 of reaction sequence 2.
27) (S)-3-Hydroxyhexadecanoyl-CoA <=> trans-Hexadec-2-enoyl-CoA. Reaction R04738 (ECHS1, EHHADH, HADHA), as in step 2 of reaction sequence 2.
28) trans-Hexadec-2-enoyl-CoA => Palmitoyl-CoA. Palmitoyl-CoA + NADP+ <=> trans-Hexadec-2-enoyl-CoA + NADPH + H+ (R01278, EC 1.3.1.38). Catalysed by mitochondrial enoyl-[acyl-carrier protein] reductase / trans-2-enoyl-CoA reductase: MECR.

[Reaction sequence 4]
1) (6Z,9Z,12Z,15Z,18Z,21Z)-Tetracosahexaenoyl-CoA => (2E,6Z,9Z,12Z,15Z,18Z,21Z)-Tetracosaheptaenoyl-CoA. (6Z,9Z,12Z,15Z,18Z,21Z)-Tetracosahexaenoyl-CoA + Oxygen <=> (2E,6Z,9Z,12Z,15Z,18Z,21Z)-Tetracosaheptaenoyl-CoA + Hydrogen peroxide (R07934, EC 1.3.3.6). Catalysed by acyl-CoA oxidase: ACOX3, ACOX1.
2) (2E,6Z,9Z,12Z,15Z,18Z,21Z)-Tetracosaheptaenoyl-CoA => (3R,6Z,9Z,12Z,15Z,18Z,21Z)-3-Hydroxytetracosahexaenoyl-CoA. (3R,6Z,9Z,12Z,15Z,18Z,21Z)-3-Hydroxytetracosahexaenoyl-CoA <=> (2E,6Z,9Z,12Z,15Z,18Z,21Z)-Tetracosaheptaenoyl-CoA + H2O (R07935, EC 4.2.1.119). Catalysed by (3R)-3-hydroxyacyl-CoA dehydrogenase / 3a,7a,12a-trihydroxy-5b-cholest-24-enoyl-CoA hydratase / enoyl-CoA hydratase 2: HSD17B4 (141987568).
3) (3R,6Z,9Z,12Z,15Z,18Z,21Z)-3-Hydroxytetracosahexaenoyl-CoA => (6Z,9Z,12Z,15Z,18Z,21Z)-3-Oxotetracosahexaenoyl-CoA. (3R,6Z,9Z,12Z,15Z,18Z,21Z)-3-Hydroxytetracosahexaenoyl-CoA + NAD+ <=> (6Z,9Z,12Z,15Z,18Z,21Z)-3-Oxotetracosahexaenoyl-CoA + NADH + H+ (R07936, EC 1.1.1.-). Catalysed by (3R)-3-hydroxyacyl-CoA dehydrogenase / 3a,7a,12a-trihydroxy-5b-cholest-24-enoyl-CoA hydratase / enoyl-CoA hydratase 2: HSD17B4.
4) (6Z,9Z,12Z,15Z,18Z,21Z)-3-Oxotetracosahexaenoyl-CoA => (4Z,7Z,10Z,13Z,16Z,19Z)-Docosahexaenoyl-CoA. (4Z,7Z,10Z,13Z,16Z,19Z)-Docosahexaenoyl-CoA + Acetyl-CoA <=> CoA + (6Z,9Z,12Z,15Z,18Z,21Z)-3-Oxotetracosahexaenoyl-CoA (R07937, EC 2.3.1.16, 2.3.1.176). Catalysed by acetyl-CoA acyltransferase 1: ACAA1; sterol carrier protein 2: SCP2 (141992518).
5) New starting compound: (6Z,9Z,12Z,15Z,18Z)-Tetracosapentaenoyl-CoA => (2E,6Z,9Z,12Z,15Z,18Z)-Tetracosahexaenoyl-CoA. (6Z,9Z,12Z,15Z,18Z)-Tetracosapentaenoyl-CoA + Oxygen <=> (2E,6Z,9Z,12Z,15Z,18Z)-Tetracosahexaenoyl-CoA + Hydrogen peroxide (R07950, EC 1.3.3.6). Catalysed by acyl-CoA oxidase: ACOX3, ACOX1.
6) (2E,6Z,9Z,12Z,15Z,18Z)-Tetracosahexaenoyl-CoA => (3R,6Z,9Z,12Z,15Z,18Z)-3-Hydroxytetracosapentaenoyl-CoA. (3R,6Z,9Z,12Z,15Z,18Z)-3-Hydroxytetracosapentaenoyl-CoA <=> (2E,6Z,9Z,12Z,15Z,18Z)-Tetracosahexaenoyl-CoA + H2O (R07951, EC 4.2.1.119). Catalysed by (3R)-3-hydroxyacyl-CoA dehydrogenase / 3a,7a,12a-trihydroxy-5b-cholest-24-enoyl-CoA hydratase / enoyl-CoA hydratase 2: HSD17B4.
7) (3R,6Z,9Z,12Z,15Z,18Z)-3-Hydroxytetracosapentaenoyl-CoA => (6Z,9Z,12Z,15Z,18Z)-3-Oxotetracosapentaenoyl-CoA. (3R,6Z,9Z,12Z,15Z,18Z)-3-Hydroxytetracosapentaenoyl-CoA + NAD+ <=> (6Z,9Z,12Z,15Z,18Z)-3-Oxotetracosapentaenoyl-CoA + NADH + H+ (R07952, EC 1.1.1.-). Catalysed by (3R)-3-hydroxyacyl-CoA dehydrogenase / 3a,7a,12a-trihydroxy-5b-cholest-24-enoyl-CoA hydratase / enoyl-CoA hydratase 2: HSD17B4.
8) (6Z,9Z,12Z,15Z,18Z)-3-Oxotetracosapentaenoyl-CoA => (4Z,7Z,10Z,13Z,16Z)-Docosapentaenoyl-CoA. (4Z,7Z,10Z,13Z,16Z)-Docosapentaenoyl-CoA + Acetyl-CoA <=> CoA + (6Z,9Z,12Z,15Z,18Z)-3-Oxotetracosapentaenoyl-CoA (R07953, EC 2.3.1.16, 2.3.1.176). Catalysed by acetyl-CoA acyltransferase 1: ACAA1; sterol carrier protein 2: SCP2.

[Reaction sequence 5]
1) Acetyl-CoA => Malonyl-CoA. ATP + Acetyl-CoA + HCO3- <=> ADP + Orthophosphate + Malonyl-CoA (R00742, EC 6.4.1.2). Catalysed by acetyl-CoA carboxylase / biotin carboxylase 1: ACACA (142000383).
2) Malonyl-CoA => Malonyl-[acyl-carrier protein]. Malonyl-CoA + Acyl-carrier protein <=> CoA + Malonyl-[acyl-carrier protein] (R01626, EC 2.3.1.85). Catalysed by fatty acid synthase, animal type: FASN.
3) From the substrate of step 1: Acetyl-CoA => Acetyl-[acyl-carrier protein]. Acetyl-CoA + Acyl-carrier protein <=> CoA + Acetyl-[acyl-carrier protein] (R01624, EC 2.3.1.85). Catalysed by fatty acid synthase, animal type: FASN.
4) Acetyl-[acyl-carrier protein] + Malonyl-[acyl-carrier protein] => Acetoacetyl-[acp]. Reaction R04355 (FASN, OXSM), as in step 1 of reaction sequence 1.

[Further reactions]
- Hexadecanoic acid => Palmitoyl-CoA. ATP + Hexadecanoic acid + CoA <=> AMP + Palmitoyl-CoA + Diphosphate (R01280, EC 6.2.1.3). Catalysed by long-chain-fatty-acid---CoA ligase: ACSL1 (141986588), ACSL5 (141991727), ACSL6 (141991972), ACSL4 (141993150), ACSL3 (141994005); long-chain-fatty-acid---CoA ligase: ACSBG2 (141977925), ACSBG1 (141995166).
- Hexadecanoyl-[acp] => Hexadecanoic acid. Hexadecanoyl-[acp] + H2O <=> Acyl-carrier protein + Hexadecanoic acid (R01706, EC 2.3.1.85). Catalysed by fatty acid synthase, animal type: FASN.
- Hexadecanoyl-[acp] => 3-Oxostearoyl-[acp]. Hexadecanoyl-[acp] + Malonyl-[acyl-carrier protein] <=> 3-Oxostearoyl-[acp] + Acyl-carrier protein + CO2 (R07762, EC 2.3.1.179, 2.3.1.199). Catalysed by 3-oxoacyl-[acyl-carrier-protein] synthase II: OXSM; elongation of very long chain fatty acids protein 6: ELOVL6 (141986344), ELOVL3 (141990825).
- Palmitoyl-CoA => Hexadecanoic acid. Palmitoyl-CoA + H2O <=> CoA + Hexadecanoic acid (R01274, EC 3.1.2.22). Catalysed by palmitoyl-protein thioesterase: PPT1 (141974429), PPT2 (141998197).
- Palmitoyl-CoA => 3-Oxostearoyl-CoA. Malonyl-CoA + Palmitoyl-CoA <=> 3-Oxostearoyl-CoA + CoA + CO2 (R07758, EC 2.3.1.199). Catalysed by elongation of very long chain fatty acids protein 6: ELOVL6, ELOVL3.
- 3-Oxostearoyl-CoA => 3-Hydroxyoctadecanoyl-CoA. 3-Oxostearoyl-CoA + NADPH + H+ <=> 3-Hydroxyoctadecanoyl-CoA + NADP+ (R07759, EC 1.1.1.330). Catalysed by 17beta-estradiol 17-dehydrogenase / very-long-chain 3-oxoacyl-CoA reductase: 141976794, HSD17B12 (141989063).
- 3-Hydroxyoctadecanoyl-CoA => (2E)-Octadecenoyl-CoA. 3-Hydroxyoctadecanoyl-CoA <=> (2E)-Octadecenoyl-CoA + H2O (R07760, EC 4.2.1.134). Catalysed by very-long-chain (3R)-3-hydroxyacyl-CoA dehydratase: HACD1 (141983191), HACD4 (141987752), HACD3 (141995397), HACD2 (141995761).
- (2E)-Octadecenoyl-CoA => Stearoyl-CoA. (2E)-Octadecenoyl-CoA + NADPH + H+ <=> Stearoyl-CoA + NADP+ (R07761, EC 1.3.1.93). Catalysed by very-long-chain enoyl-CoA reductase: TECR (141974789), 141992349.
- Linoleoyl-CoA => gamma-Linolenoyl-CoA. Linoleoyl-CoA + 2 Ferrocytochrome b5 + Oxygen + 2 H+ <=> gamma-Linolenoyl-CoA + 2 Ferricytochrome b5 + 2 H2O (R03814, EC 1.14.19.3). Catalysed by acyl-CoA 6-desaturase (Delta-6 desaturase): FADS2 (141988739).
- (9Z,12Z,15Z)-Octadecatrienoyl-CoA => (6Z,9Z,12Z,15Z)-Octadecatetraenoyl-CoA. (9Z,12Z,15Z)-Octadecatrienoyl-CoA + 2 Ferrocytochrome b5 + Oxygen + 2 H+ <=> (6Z,9Z,12Z,15Z)-Octadecatetraenoyl-CoA + 2 Ferricytochrome b5 + 2 H2O (R07933, EC 1.14.19.3). Catalysed by acyl-CoA 6-desaturase (Delta-6 desaturase): FADS2.
- Oleoyl-CoA => (6Z,9Z)-Octadecadienoyl-CoA. Oleoyl-CoA + 2 Ferrocytochrome b5 + Oxygen + 2 H+ <=> (6Z,9Z)-Octadecadienoyl-CoA + 2 Ferricytochrome b5 + 2 H2O (R12167, EC 1.14.19.3). Catalysed by acyl-CoA 6-desaturase (Delta-6 desaturase): FADS2.
- L-Palmitoylcarnitine => Palmitoyl-CoA. Palmitoyl-CoA + L-Carnitine <=> CoA + L-Palmitoylcarnitine (R01923, EC 2.3.1.21). Catalysed by carnitine O-palmitoyltransferase 1, liver isoform: CPT1C (141976211), CPT1A (141988773); carnitine O-palmitoyltransferase 2: 141987497, CPT2 (141992515); carnitine O-palmitoyltransferase 1, muscle isoform: CPT1B (141980987).
- (9Z,12Z,15Z,18Z,21Z)-Tetracosapentaenoyl-CoA => (6Z,9Z,12Z,15Z,18Z,21Z)-Tetracosahexaenoyl-CoA. (9Z,12Z,15Z,18Z,21Z)-Tetracosapentaenoyl-CoA + 2 Ferrocytochrome b5 + Oxygen + 2 H+ <=> (6Z,9Z,12Z,15Z,18Z,21Z)-Tetracosahexaenoyl-CoA + 2 Ferricytochrome b5 + 2 H2O (R11110, EC 1.14.19.3). Catalysed by acyl-CoA 6-desaturase (Delta-6 desaturase): FADS2.
- (9Z,12Z,15Z,18Z)-Tetracosatetraenoyl-CoA => (6Z,9Z,12Z,15Z,18Z)-Tetracosapentaenoyl-CoA. (9Z,12Z,15Z,18Z)-Tetracosatetraenoyl-CoA + 2 Ferrocytochrome b5 + Oxygen + 2 H+ <=> (6Z,9Z,12Z,15Z,18Z)-Tetracosapentaenoyl-CoA + 2 Ferricytochrome b5 + 2 H2O (R11111, EC 1.14.19.3). Catalysed by acyl-CoA 6-desaturase (Delta-6 desaturase): FADS2.
- Icosenoyl-CoA => (8Z,11Z)-Icosadienoyl-CoA. Icosenoyl-CoA + 2 Ferrocytochrome b5 + Oxygen + 2 H+ <=> (8Z,11Z)-Icosadienoyl-CoA + 2 Ferricytochrome b5 + 2 H2O (R12168, EC 1.14.19.3). Catalysed by acyl-CoA 6-desaturase (Delta-6 desaturase): FADS2.
- (11Z,14Z,17Z)-Icosatrienoyl-CoA => (8Z,11Z,14Z,17Z)-Icosatetraenoyl-CoA. (11Z,14Z,17Z)-Icosatrienoyl-CoA + 2 Ferrocytochrome b5 + Oxygen + 2 H+ <=> (8Z,11Z,14Z,17Z)-Icosatetraenoyl-CoA + 2 Ferricytochrome b5 + 2 H2O (R12170, EC 1.14.19.3). Catalysed by acyl-CoA 6-desaturase (Delta-6 desaturase): FADS2.
- (11Z,14Z)-Icosadienoyl-CoA => 8,11,14-Eicosatrienoyl-CoA. (11Z,14Z)-Icosadienoyl-CoA + 2 Ferrocytochrome b5 + Oxygen + 2 H+ <=> 8,11,14-Eicosatrienoyl-CoA + 2 Ferricytochrome b5 + 2 H2O (R12171, EC 1.14.19.3). Catalysed by acyl-CoA 6-desaturase (Delta-6 desaturase): FADS2.
- Malonate => Malonyl-CoA. ATP + Malonate + CoA <=> AMP + Diphosphate + Malonyl-CoA (R12300, EC 6.2.1.76, 6.2.1.-). Catalysed by malonyl-CoA/methylmalonyl-CoA synthetase: ACSF3 (141996694).

[Other genes on the map]
- ELOVL5 (141984639): elongation of very long chain fatty acids protein 5 [K10244; EC 2.3.1.199]
- ELOVL4 (141984713): elongation of very long chain fatty acids protein 4 [K10249; EC 2.3.1.199]
- 141985054: elongation of very long chain fatty acids protein 4 [K10249; EC 2.3.1.199]
- ELOVL7 (141988123): elongation of very long chain fatty acids protein 7 [K10250; EC 2.3.1.199]
- HSD17B8 (141998026): 17beta-estradiol 17-dehydrogenase / 3alpha(17beta)-hydroxysteroid dehydrogenase (NAD+) / 3-oxoacyl-[acyl-carrier protein] reductase alpha subunit [K13370; EC 1.1.1.62, 1.1.1.239]

The pathway described above: Fatty acid metabolism - Natator depressus (flatback sea turtle)
KEGG pathway nds01212
Class: Pathway map

[Modules complete in this genome]
- beta-Oxidation, acyl-CoA synthesis (M00086)
- Fatty acid elongation in endoplasmic reticulum (M00415)
- Fatty acid biosynthesis, initiation (M00082)
- Fatty acid biosynthesis, elongation (M00083)
- Fatty acid elongation in mitochondria (M00085)
- beta-Oxidation (M00087)
- beta-Oxidation, peroxisome, VLCFA (M00861)
